A KEGG organism pathway
Organism: Hypericibacter adhaerens (Prokaryotes > Bacteria > Alphaproteobacteria > Hypericibacter) (part 2 of 3)
Genes are placed on KEGG's reference pathway by orthology. The organism may not use every step.

## Reaction sequence 14
7. Precorrin 2 <=> Sirohydrochlorin. Precorrin 2 + NAD+ <=> Sirohydrochlorin + NADH + H+ (R03947, EC 1.3.1.76). Catalysed by uroporphyrin-III C-methyltransferase / precorrin-2 dehydrogenase / sirohydrochlorin ferrochelatase: cysG.
8. Sirohydrochlorin <=> Siroheme. Siroheme + 2 H+ <=> Fe2+ + Sirohydrochlorin (R02864, EC 4.99.1.4). Catalysed by uroporphyrin-III C-methyltransferase / precorrin-2 dehydrogenase / sirohydrochlorin ferrochelatase: cysG.

## Reaction sequence 15 (genes listed for only part of it)
1. Ammonia <=> L-Glutamine. ATP + L-Glutamate + Ammonia <=> ADP + Orthophosphate + L-Glutamine (R00253, EC 6.3.1.2). Catalysed by glutamine synthetase: FRZ61_13580, FRZ61_17130, spuI (FRZ61_19650), FRZ61_23150, FRZ61_26710, FRZ61_27310, FRZ61_28300, FRZ61_29580, FRZ61_34030.
2. L-Glutamine <=> Carbamoyl phosphate. 2 ATP + L-Glutamine + HCO3- + H2O <=> 2 ADP + Orthophosphate + L-Glutamate + Carbamoyl phosphate (R00575, EC 6.3.5.5). Catalysed by carbamoyl-phosphate synthase large subunit: FRZ61_10200; carbamoyl-phosphate synthase small subunit: carA (FRZ61_10220).
3. Carbamoyl phosphate <=> L-Citrulline. Carbamoyl phosphate + L-Ornithine <=> Orthophosphate + L-Citrulline (R01398, EC 2.1.3.3). Catalysed by ornithine carbamoyltransferase: argF (FRZ61_06100), arcB (FRZ61_28340).
4. L-Citrulline <=> N-(L-Arginino)succinate. ATP + L-Citrulline + L-Aspartate <=> AMP + Diphosphate + N-(L-Arginino)succinate (R01954, EC 6.3.4.5). Catalysed by argininosuccinate synthase: argG (FRZ61_49010).
5. N-(L-Arginino)succinate <=> L-Arginine. N-(L-Arginino)succinate <=> Fumarate + L-Arginine (R01086, EC 4.3.2.1). Catalysed by argininosuccinate lyase: argH (FRZ61_44330), argH (FRZ61_47960).
6. L-Arginine <=> CO2 + Ammonia. Reaction R13308. No gene is listed for this step.

## Reaction sequence 16 (genes listed for only part of it)
1. Acetyl-CoA + Oxaloacetate <=> Citrate. Citrate + CoA <=> Acetyl-CoA + H2O + Oxaloacetate (R00351, EC 2.3.3.1). Catalysed by citrate synthase: FRZ61_22560.
2. Citrate <=> cis-Aconitate. Citrate <=> cis-Aconitate + H2O (R01325, EC 4.2.1.3). Catalysed by aconitate hydratase A / 2-methylisocitrate dehydratase: FRZ61_48800.
3. cis-Aconitate <=> Isocitrate. Isocitrate <=> cis-Aconitate + H2O (R01900, EC 4.2.1.3). Catalysed by aconitate hydratase A / 2-methylisocitrate dehydratase: FRZ61_48800.
4. Isocitrate <=> Glyoxylate. Reaction R00479. No gene is listed for this step.
5. Acetyl-CoA + Glyoxylate => (S)-Malate. Reaction R00472 or R00473 then R10612. No gene is listed for this step.
6. (S)-Malate <=> Oxaloacetate. (S)-Malate + NAD+ <=> Oxaloacetate + NADH + H+ (R00342, EC 1.1.1.37). Catalysed by malate dehydrogenase: mdh (FRZ61_43700), mdh (FRZ61_47080).

## Reaction sequence 17 (genes listed for only part of it)
1. L-Valine <=> 3-Methyl-2-oxobutanoic acid. Reaction R01214 (FRZ61_09650, FRZ61_28230, FRZ61_40370, FRZ61_42890), as in step 5 of reaction sequence 1.
2. 3-Methyl-2-oxobutanoic acid <=> 2-Dehydropantoate. 5,10-Methylenetetrahydrofolate + 3-Methyl-2-oxobutanoic acid + H2O <=> Tetrahydrofolate + 2-Dehydropantoate (R01226, EC 2.1.2.11). Catalysed by 3-methyl-2-oxobutanoate hydroxymethyltransferase: panB (FRZ61_05290).
3. 2-Dehydropantoate <=> (R)-Pantoate. (R)-Pantoate + NADP+ <=> 2-Dehydropantoate + NADPH + H+ (R02472, EC 1.1.1.169). Catalysed by 2-dehydropantoate 2-reductase: FRZ61_27980, FRZ61_43320.
4. New starting compound: L-Aspartate <=> beta-Alanine. Reaction R00489. No gene is listed for this step.
5. (R)-Pantoate + beta-Alanine <=> Pantothenate. ATP + (R)-Pantoate + beta-Alanine <=> AMP + Diphosphate + Pantothenate (R02473, EC 6.3.2.1). Catalysed by pantoate--beta-alanine ligase: panC (FRZ61_05300).

## Reaction sequence 18 (genes listed for only part of it)
1. Dimethylallyl diphosphate + Isopentenyl diphosphate <=> Geranyl diphosphate. Dimethylallyl diphosphate + Isopentenyl diphosphate <=> Diphosphate + Geranyl diphosphate (R01658, EC 2.5.1.1). Catalysed by farnesyl diphosphate synthase: FRZ61_37840.
2. Geranyl diphosphate + Isopentenyl diphosphate <=> trans,trans-Farnesyl diphosphate. Geranyl diphosphate + Isopentenyl diphosphate <=> Diphosphate + trans,trans-Farnesyl diphosphate (R02003, EC 2.5.1.10). Catalysed by farnesyl diphosphate synthase: FRZ61_37840.
3. trans,trans-Farnesyl diphosphate + Isopentenyl diphosphate <=> Geranylgeranyl diphosphate. Reaction R02061. No gene is listed for this step.

## Reaction sequence 19 (genes listed for only part of it)
1. Chorismate <=> Prephenate (R01715, EC 5.4.99.5). Catalysed by chorismate mutase / prephenate dehydratase: FRZ61_44540.
2. Prephenate <=> L-Arogenate. Reaction R01731. No gene is listed for this step.
3. L-Arogenate <=> L-Tyrosine. L-Arogenate + NAD+ <=> L-Tyrosine + CO2 + NADH + H+ (R00732, EC 1.3.1.43). Catalysed by cyclohexadieny/prephenate dehydrogenase: FRZ61_44520.

## Further reactions
  3-Oxo-OPC8-CoA <=> OPC6-CoA. OPC6-CoA + Acetyl-CoA <=> CoA + 3-Oxo-OPC8-CoA (R07891, EC 2.3.1.16). Catalysed by acetyl-CoA acyltransferase: FRZ61_47730.
  3-Oxo-OPC6-CoA <=> OPC4-CoA. OPC4-CoA + Acetyl-CoA <=> CoA + 3-Oxo-OPC6-CoA (R07895, EC 2.3.1.16). Catalysed by acetyl-CoA acyltransferase: FRZ61_47730.
  3-Oxo-OPC4-CoA <=> (+)-7-Isojasmonic acid CoA. (+)-7-Isojasmonic acid CoA + Acetyl-CoA <=> CoA + 3-Oxo-OPC4-CoA (R07899, EC 2.3.1.16). Catalysed by acetyl-CoA acyltransferase: FRZ61_47730.
  Acetyl-CoA <=> Acetoacetyl-CoA. 2 Acetyl-CoA <=> CoA + Acetoacetyl-CoA (R00238, EC 2.3.1.16, 2.3.1.9). Catalysed by acetyl-CoA C-acetyltransferase: thlA (FRZ61_06310), FRZ61_17720, yfcY (FRZ61_40530), atoB (FRZ61_44710), FRZ61_51360; acetyl-CoA acyltransferase: FRZ61_47730.
  (S)-3-Hydroxy-3-methylglutaryl-CoA <=> (R)-Mevalonate. (R)-Mevalonate + CoA + 2 NAD+ <=> (S)-3-Hydroxy-3-methylglutaryl-CoA + 2 NADH + 2 H+ (R02081, EC 1.1.1.88). Catalysed by hydroxymethylglutaryl-CoA reductase: FRZ61_05550.
  trans-Anhydromevalonate 5-phosphate <=> Isopentenyl phosphate. trans-Anhydromevalonate 5-phosphate <=> Isopentenyl phosphate + CO2 (R12895, EC 4.1.1.126). Catalysed by flavin prenyltransferase: ubiX.
  2-Phosphoglycolate <=> Glycolate. 2-Phosphoglycolate + H2O <=> Glycolate + Orthophosphate (R01334, EC 3.1.3.18). Catalysed by phosphoglycolate phosphatase: FRZ61_15860, FRZ61_18420, FRZ61_22140, cbbZ (FRZ61_36530).
  Glycolate + Oxygen <=> Glyoxylate + Hydrogen peroxide (R00475, EC 1.1.3.15). Catalysed by glycolate dehydrogenase FAD-linked subunit: FRZ61_40330; glycolate dehydrogenase FAD-binding subunit: glcE (FRZ61_40320); glycolate dehydrogenase iron-sulfur subunit: FRZ61_40310.
  Hydrogen peroxide <=> Oxygen. 2 Hydrogen peroxide <=> Oxygen + 2 H2O (R00009, EC 1.11.1.6). Catalysed by catalase: FRZ61_07360, srpA (FRZ61_31420).
  Glycine <=> L-Serine. 5,10-Methylenetetrahydrofolate + Glycine + H2O <=> Tetrahydrofolate + L-Serine (R00945, EC 2.1.2.1). Catalysed by glycine hydroxymethyltransferase: glyA2 (FRZ61_26530).
  Hydroxypyruvate <=> D-Glycerate. D-Glycerate + NAD+ <=> Hydroxypyruvate + NADH + H+ (R01388, EC 1.1.1.26, 1.1.1.81). Catalysed by glyoxylate reductase: FRZ61_52660; glyoxylate/hydroxypyruvate reductase: FRZ61_04560.
  Hydroxypyruvate <=> D-Glycerate. D-Glycerate + NADP+ <=> Hydroxypyruvate + NADPH + H+ (R01392, EC 1.1.1.79, 1.1.1.81). Catalysed by glyoxylate/hydroxypyruvate reductase: FRZ61_04560.
  Glycine <=> Ammonia. Glycine + Tetrahydrofolate + NAD+ <=> 5,10-Methylenetetrahydrofolate + Ammonia + CO2 + NADH + H+ (R01221, EC 1.4.1.27). Catalysed by glycine cleavage system P protein (glycine dehydrogenase) subunit 1: gcvPA (FRZ61_07950); glycine cleavage system P protein (glycine dehydrogenase) subunit 2: FRZ61_07960; dihydrolipoyl dehydrogenase: FRZ61_21880, FRZ61_47020; glycine cleavage system T protein (aminomethyltransferase): FRZ61_07930; glycine cleavage system H protein: gcvH (FRZ61_07940).
  Demethylmenaquinol <=> Menaquinol. Demethylmenaquinol + S-Adenosyl-L-methionine <=> Menaquinol + S-Adenosyl-L-homocysteine (R09736, EC 2.1.1.163). Catalysed by demethylmenaquinone methyltransferase / 2-methoxy-6-polyprenyl-1,4-benzoquinol methylase: ubiE.
  D-Fructose 6-phosphate <=> D-Mannose 6-phosphate. D-Mannose 6-phosphate <=> D-Fructose 6-phosphate (R00772, EC 5.3.1.8). Catalysed by mannose-1-phosphate guanylyltransferase / mannose-6-phosphate isomerase: FRZ61_37540.
  D-Mannose 6-phosphate <=> D-Mannose 1-phosphate (R01818, EC 5.4.2.8). Catalysed by phosphomannomutase: FRZ61_13840.
  D-Mannose 1-phosphate <=> GDP-mannose. GTP + D-Mannose 1-phosphate <=> Diphosphate + GDP-mannose (R00885, EC 2.7.7.13). Catalysed by mannose-1-phosphate guanylyltransferase / mannose-6-phosphate isomerase: FRZ61_37540.
  L-Galactose <=> L-Galactono-1,4-lactone. L-Galactose + NAD+ <=> L-Galactono-1,4-lactone + NADH + H+ (R07675, EC 1.1.1.122). Catalysed by D-threo-aldose 1-dehydrogenase: FRZ61_39140.
  Isopenicillin N <=> Penicillin N (R04147, EC 5.1.1.17). Catalysed by isopenicillin-N epimerase: nifS (FRZ61_42820).
  Glycine <=> 5-Aminolevulinate. Succinyl-CoA + Glycine <=> 5-Aminolevulinate + CoA + CO2 (R00830, EC 2.3.1.37). Catalysed by 5-aminolevulinate synthase: hemA (FRZ61_35700).
  Anthraniloyl-CoA <=> 2-Methylquinolin-4-ol. Anthraniloyl-CoA + 2 Malonyl-CoA <=> 2-Methylquinolin-4-ol + 3 CO2 + 3 CoA (R12049, EC 2.3.1.-). Catalysed by acyl carrier protein: FRZ61_16530, FRZ61_23480, acpP (FRZ61_29360), FRZ61_29370, FRZ61_30910.
  Indoleglycerol phosphate <=> Indole. Indoleglycerol phosphate <=> Indole + D-Glyceraldehyde 3-phosphate (R02340, EC 4.2.1.20). Catalysed by tryptophan synthase alpha chain: trpA; tryptophan synthase beta chain: trpB.
  L-Methionine <=> S-Adenosyl-L-methionine. Orthophosphate + Diphosphate + S-Adenosyl-L-methionine <=> ATP + L-Methionine + H2O (R00177, EC 2.5.1.6). Catalysed by S-adenosylmethionine synthetase: metK2 (FRZ61_52480).
  Prephenate <=> Phenylpyruvate. Prephenate <=> Phenylpyruvate + H2O + CO2 (R01373, EC 4.2.1.51). Catalysed by prephenate dehydratase: FRZ61_04690; chorismate mutase / prephenate dehydratase: FRZ61_44540.
  Phenylpyruvate <=> L-Phenylalanine. L-Phenylalanine + 2-Oxoglutarate <=> Phenylpyruvate + L-Glutamate (R00694, EC 2.6.1.1, 2.6.1.9). Catalysed by aspartate aminotransferase: aatA (FRZ61_10050), FRZ61_48780; histidinol-phosphate aminotransferase: hisC.
  L-Arogenate <=> L-Phenylalanine. L-Arogenate <=> L-Phenylalanine + H2O + CO2 (R00691, EC 4.2.1.51). Catalysed by prephenate dehydratase: FRZ61_04690; chorismate mutase / prephenate dehydratase: FRZ61_44540.
  L-Glutamate + L-Cysteine => gamma-L-Glutamyl-L-cysteine. ATP + L-Glutamate + L-Cysteine <=> ADP + Orthophosphate + gamma-L-Glutamyl-L-cysteine (R00894, EC 6.3.2.2). Catalysed by glutamate---cysteine ligase: gsh1 (FRZ61_07670).
  trans,trans-Farnesyl diphosphate <=> di-trans,poly-cis-Undecaprenyl diphosphate. trans,trans-Farnesyl diphosphate + 8 Isopentenyl diphosphate <=> di-trans,poly-cis-Undecaprenyl diphosphate + 8 Diphosphate (R06447, EC 2.5.1.31). Catalysed by undecaprenyl diphosphate synthase: FRZ61_22670.
  trans,trans-Farnesyl diphosphate <=> all-trans-Octaprenyl diphosphate. trans,trans-Farnesyl diphosphate + 5 Isopentenyl diphosphate <=> all-trans-Octaprenyl diphosphate + 5 Diphosphate (R09248, EC 2.5.1.90). Catalysed by octaprenyl-diphosphate synthase: FRZ61_13070.
  Acyl-carrier protein + Malonyl-CoA <=> Malonyl-[acyl-carrier protein]. Malonyl-CoA + Acyl-carrier protein <=> CoA + Malonyl-[acyl-carrier protein] (R01626, EC 2.3.1.39). Catalysed by [acyl-carrier-protein] S-malonyltransferase: FRZ61_30930.
  Acetyl-CoA <=> Malonyl-CoA. ATP + Acetyl-CoA + HCO3- <=> ADP + Orthophosphate + Malonyl-CoA (R00742, EC 6.4.1.2). Catalysed by acetyl-CoA carboxylase, biotin carboxylase subunit: FRZ61_14300; acetyl-CoA carboxylase carboxyl transferase subunit alpha: accA (FRZ61_42470); acetyl-CoA carboxylase carboxyl transferase subunit beta: accD (FRZ61_01980); acetyl-CoA carboxylase biotin carboxyl carrier protein: FRZ61_06630, accB (FRZ61_14310).
  Acetaldehyde <=> Acetate. Acetaldehyde + NAD+ + H2O <=> Acetate + NADH + H+ (R00710, EC 1.2.1.3). Catalysed by aldehyde dehydrogenase (NAD+): FRZ61_06350, FRZ61_06360, FRZ61_08620.
  Acetate <=> Acetyl-CoA. ATP + Acetate + CoA <=> AMP + Diphosphate + Acetyl-CoA (R00235, EC 6.2.1.1). Catalysed by acetyl-CoA synthetase: acsA (FRZ61_51600).
  Propanoyl-CoA + Acetyl-CoA <=> 2-Methylacetoacetyl-CoA. Propanoyl-CoA + Acetyl-CoA <=> CoA + 2-Methylacetoacetyl-CoA (R00927, EC 2.3.1.16). Catalysed by acetyl-CoA acyltransferase: FRZ61_47730.
  Acetaldehyde <=> Acetate. Acetaldehyde + NADP+ + H2O <=> Acetate + NADPH + H+ (R00711, EC 1.2.1.-). Catalysed by aldehyde dehydrogenase: FRZ61_21240.
  Malonyl-CoA <=> Dodecanoyl-[acyl-carrier protein]. Malonyl-CoA + Acetyl-CoA <=> Dodecanoyl-[acyl-carrier protein] (R11671). Catalysed by 3-oxoacyl-[acyl-carrier protein] reductase: FRZ61_07990, FRZ61_10630, FRZ61_13960, FRZ61_21690, fabG (FRZ61_25070), FRZ61_28500, fabG (FRZ61_28790), fabG (FRZ61_29240), fabG (FRZ61_30920), FRZ61_35520, FRZ61_41110, FRZ61_51310; enoyl-[acyl-carrier protein] reductase I: fabI (FRZ61_08750), FRZ61_37730; [acyl-carrier-protein] S-malonyltransferase: FRZ61_30930.
  L-Aspartate <=> Oxaloacetate. L-Aspartate + 2-Oxoglutarate <=> Oxaloacetate + L-Glutamate (R00355, EC 2.6.1.1). Catalysed by aspartate aminotransferase: aatA, FRZ61_48780.
  Phosphoenolpyruvate + Glycerone <=> Pyruvate + Glycerone phosphate (R01012, EC 2.7.1.121). Catalysed by phosphoenolpyruvate---glycerone phosphotransferase subunit DhaK: FRZ61_29880.
  Glycerone phosphate <=> sn-Glycerol 1-phosphate. sn-Glycerol 1-phosphate + NAD+ <=> Glycerone phosphate + NADH + H+ (R05679, EC 1.1.1.261). Catalysed by glycerol-1-phosphate dehydrogenase [NAD(P)+]: FRZ61_03240, FRZ61_10520, FRZ61_43480, FRZ61_48200.
  Glycerone phosphate <=> sn-Glycerol 1-phosphate. sn-Glycerol 1-phosphate + NADP+ <=> Glycerone phosphate + NADPH + H+ (R05680, EC 1.1.1.261). Catalysed by glycerol-1-phosphate dehydrogenase [NAD(P)+]: FRZ61_03240, FRZ61_10520, FRZ61_43480, FRZ61_48200.
  Pyruvate <=> Phosphoenolpyruvate. ATP + Pyruvate + H2O <=> AMP + Phosphoenolpyruvate + Orthophosphate (R00199, EC 2.7.9.2). Catalysed by pyruvate, water dikinase: FRZ61_46360, FRZ61_46370.
  Pyruvate <=> Phosphoenolpyruvate. ATP + Pyruvate <=> ADP + Phosphoenolpyruvate (R00200, EC 2.7.1.40). Catalysed by pyruvate kinase: FRZ61_40250.
  Pyruvate <=> Acetyl-CoA. Pyruvate + CoA + NAD+ <=> Acetyl-CoA + CO2 + NADH + H+ (R00209, EC 1.2.1.104). Catalysed by pyruvate dehydrogenase E1 component subunit alpha: pdhA (FRZ61_21840); pyruvate dehydrogenase E1 component subunit beta: pdhB (FRZ61_21850); pyruvate dehydrogenase E1 component: FRZ61_10790; dihydrolipoyl dehydrogenase: FRZ61_21880, FRZ61_47020; pyruvate dehydrogenase E2 component (dihydrolipoyllysine-residue acetyltransferase): FRZ61_21860.
  4-Coumarate <=> 4-Hydroxystyrene. 4-Coumarate <=> 4-Hydroxystyrene + CO2 (R02952, EC 4.1.1.102). Catalysed by flavin prenyltransferase: ubiX.
  Sinapyl alcohol <=> Syringyl lignin (R03919, EC 1.11.1.21). Catalysed by catalase-peroxidase: katG (FRZ61_13550).
  Dopamine <=> 3,4-Dihydroxyphenylacetaldehyde. Dopamine + H2O + Oxygen <=> 3,4-Dihydroxyphenylacetaldehyde + Ammonia + Hydrogen peroxide (R04300, EC 1.4.3.4). Catalysed by monoamine oxidase: FRZ61_13460.
  L-Tyrosine <=> 3-(4-Hydroxyphenyl)pyruvate. L-Tyrosine + 2-Oxoglutarate <=> 3-(4-Hydroxyphenyl)pyruvate + L-Glutamate (R00734, EC 2.6.1.1, 2.6.1.9). Catalysed by aspartate aminotransferase: aatA, FRZ61_48780; histidinol-phosphate aminotransferase: hisC.
  Coniferyl alcohol <=> Guaiacyl lignin (R02596, EC 1.11.1.21). Catalysed by catalase-peroxidase: katG.
  4-Coumaryl alcohol <=> p-Hydroxyphenyl lignin (R04007, EC 1.11.1.21). Catalysed by catalase-peroxidase: katG.
  Dimethylallyl diphosphate <=> tRNA containing 6-isopentenyladenosine. Dimethylallyl diphosphate + tRNA adenine <=> Diphosphate + tRNA containing 6-isopentenyladenosine (R01122, EC 2.5.1.75). Catalysed by tRNA dimethylallyltransferase: miaA (FRZ61_12160).
  Dimethylallyl diphosphate <=> 1-Hydroxy-2-methyl-2-butenyl 4-diphosphate. Dimethylallyl diphosphate + 2 Oxidized ferredoxin + H2O <=> 1-Hydroxy-2-methyl-2-butenyl 4-diphosphate + 2 Reduced ferredoxin + 2 H+ (R08210, EC 1.17.7.4). Catalysed by 4-hydroxy-3-methylbut-2-en-1-yl diphosphate reductase: ispH.
  Menaquinone <=> Menaquinol. Menaquinone + H+ + NADH <=> Menaquinol + NAD+ (R02964, EC 1.6.5.2). Catalysed by NAD(P)H dehydrogenase (quinone): FRZ61_09180; NAD(P)H dehydrogenase (quinone): FRZ61_00950.
  Phylloquinol <=> Phylloquinone. Phylloquinone + NADH + H+ <=> Phylloquinol + NAD+ (R03816, EC 1.6.5.2). Catalysed by NAD(P)H dehydrogenase (quinone): FRZ61_09180; NAD(P)H dehydrogenase (quinone): FRZ61_00950.
  2-Oxoglutarate <=> Succinyl-CoA. 2-Oxoglutarate + CoA + NAD+ <=> Succinyl-CoA + CO2 + NADH + H+ (R08549, EC 1.2.1.105). Catalysed by 2-oxoglutarate dehydrogenase E1 component: sucA (FRZ61_47050); dihydrolipoyl dehydrogenase: FRZ61_21880, FRZ61_47020; 2-oxoglutarate dehydrogenase E2 component (dihydrolipoamide succinyltransferase): FRZ61_47040.
  L-Glutamate <=> 2-Oxoglutarate. 2 L-Glutamate + NADP+ <=> L-Glutamine + 2-Oxoglutarate + NADPH + H+ (R00114, EC 1.4.1.13). Catalysed by glutamate synthase (NADPH) large chain: FRZ61_02280; glutamate synthase (NADPH) small chain: FRZ61_02260.
  L-Glutamate <=> L-Glutamyl 5-phosphate. ATP + L-Glutamate <=> ADP + L-Glutamyl 5-phosphate (R00239, EC 2.7.2.11). Catalysed by glutamate 5-kinase: proB (FRZ61_46220).
  L-Glutamate <=> N-Acetyl-L-glutamate. Acetyl-CoA + L-Glutamate <=> CoA + N-Acetyl-L-glutamate (R00259, EC 2.3.1.1). Catalysed by glutamate N-acetyltransferase / amino-acid N-acetyltransferase: argJ (FRZ61_42440).
  N-Acetyl-L-glutamate <=> N-Acetyl-L-glutamate 5-phosphate. ATP + N-Acetyl-L-glutamate <=> ADP + N-Acetyl-L-glutamate 5-phosphate (R02649, EC 2.7.2.8). Catalysed by acetylglutamate kinase: argB (FRZ61_05150).
  Uroporphyrinogen I <=> Coproporphyrinogen I. Uroporphyrinogen I <=> Coproporphyrinogen I + 4 CO2 (R04972, EC 4.1.1.37). Catalysed by uroporphyrinogen decarboxylase: hemE.
  Heme <=> Heme O. Heme + H2O + trans,trans-Farnesyl diphosphate <=> Heme O + Diphosphate (R07411, EC 2.5.1.141). Catalysed by heme o synthase: ctaB (FRZ61_07710).
  Heme O <=> Heme A. Heme O + H2O + 2 Acceptor <=> Heme A + 2 Reduced acceptor (R07412, EC 1.17.99.9). Catalysed by heme a synthase: ctaA (FRZ61_43250).
  Heme <=> Biliverdin-IX-delta. Heme + 3 Reduced acceptor + 3 Oxygen <=> Biliverdin-IX-delta + CO + Fe2+ + 3 Acceptor + 3 H2O (R11816, EC 1.14.99.58). Catalysed by heme oxygenase (biliverdin-IX-beta and delta-forming): FRZ61_01620.
  3-Phospho-D-glycerate <=> 3-Phospho-D-glyceroyl phosphate. ATP + 3-Phospho-D-glycerate <=> ADP + 3-Phospho-D-glyceroyl phosphate (R01512, EC 2.7.2.3). Catalysed by phosphoglycerate kinase: pgk (FRZ61_47700).
  3-Phospho-D-glycerate <=> 3-Phosphonooxypyruvate. 3-Phospho-D-glycerate + NAD+ <=> 3-Phosphonooxypyruvate + NADH + H+ (R01513, EC 1.1.1.95). Catalysed by D-3-phosphoglycerate dehydrogenase / 2-oxoglutarate reductase: FRZ61_29530, serA (FRZ61_50200).
  L-Serine <=> Pyruvate. L-Serine <=> Pyruvate + Ammonia (R00220, EC 4.3.1.19). Catalysed by threonine dehydratase: FRZ61_00470, FRZ61_17390, ilvA (FRZ61_27130).
  L-Serine <=> O-Phospho-L-serine. O-Phospho-L-serine + H2O <=> L-Serine + Orthophosphate (R00582, EC 3.1.3.3). Catalysed by phosphoserine phosphatase: FRZ61_50220.
  O-Phospho-L-serine <=> 3-Phosphonooxypyruvate. O-Phospho-L-serine + 2-Oxoglutarate <=> 3-Phosphonooxypyruvate + L-Glutamate (R04173, EC 2.6.1.52). Catalysed by phosphoserine aminotransferase: FRZ61_50210.
  L-Serine <=> L-Cysteine. L-Serine + Hydrogen sulfide <=> L-Cysteine + H2O (R00891, EC 4.2.1.22). Catalysed by cystathionine beta-synthase: FRZ61_17380.
  L-Serine <=> L-Cystathionine. L-Serine + L-Homocysteine <=> L-Cystathionine + H2O (R01290, EC 4.2.1.22). Catalysed by cystathionine beta-synthase: FRZ61_17380.
  L-Cystathionine <=> L-Cysteine. L-Cystathionine + H2O <=> L-Cysteine + Ammonia + 2-Oxobutanoate (R01001, EC 4.4.1.1). Catalysed by cystathionine gamma-lyase: FRZ61_17370.
  L-Cystathionine <=> L-Homocysteine. L-Cystathionine + H2O <=> L-Homocysteine + Ammonia + Pyruvate (R01286, EC 4.4.1.13). Catalysed by cysteine-S-conjugate beta-lyase: FRZ61_23930.
  L-Homocysteine <=> L-Methionine. 5-Methyltetrahydrofolate + L-Homocysteine <=> Tetrahydrofolate + L-Methionine (R00946, EC 2.1.1.13). Catalysed by 5-methyltetrahydrofolate--homocysteine methyltransferase: FRZ61_15900, FRZ61_46420.
  2-(2'-Methylthio)ethylmalic acid <=> 3-(2'-Methylthio)ethylmalic acid (R08620, EC 4.2.1.170). Catalysed by 3-isopropylmalate/(R)-2-methylmalate dehydratase large subunit: leuC.
  2-Oxo-5-methylthiopentanoic acid <=> Homomethionine. 2-Oxo-5-methylthiopentanoic acid + L-Amino acid <=> Homomethionine + 2-Oxo acid (R08622, EC 2.6.1.-). Catalysed by branched-chain amino acid aminotransferase: FRZ61_09650, FRZ61_28230, FRZ61_40370, FRZ61_42890.
  D-Glycerate <=> 2-Phospho-D-glycerate. D-Glycerate + ATP <=> 2-Phospho-D-glycerate + ADP (R08572, EC 2.7.1.165). Catalysed by glycerate 2-kinase: FRZ61_40240.
  2-Phospho-D-glycerate <=> Phosphoenolpyruvate. 2-Phospho-D-glycerate <=> Phosphoenolpyruvate + H2O (R00658, EC 4.2.1.11). Catalysed by enolase 1/2/3: eno (FRZ61_22260), eno (FRZ61_29540).
  2-Phospho-D-glycerate <=> 3-Phospho-D-glycerate (R01518, EC 5.4.2.12). Catalysed by 2,3-bisphosphoglycerate-independent phosphoglycerate mutase: gpmI (FRZ61_46730).
  Ammonia <=> Carbamoyl phosphate. ATP + Ammonia + HCO3- <=> ADP + Carbamoyl phosphate + H2O (R00150, EC 2.7.2.2). Catalysed by carbamate kinase: FRZ61_28330.
  Ammonia <=> L-Glutamine. L-Glutamine + H2O <=> L-Glutamate + Ammonia (R00256, EC 3.5.1.2, 6.3.5.5). Catalysed by carbamoyl-phosphate synthase large subunit: FRZ61_10200; carbamoyl-phosphate synthase small subunit: carA; phosphoribosylformylglycinamidine synthase subunit PurQ / glutaminase: purQ (FRZ61_36140).
  L-Proline <=> (S)-1-Pyrroline-5-carboxylate. L-Proline + NAD+ <=> (S)-1-Pyrroline-5-carboxylate + NADH + H+ (R01248, EC 1.5.1.2). Catalysed by pyrroline-5-carboxylate reductase: proC (FRZ61_09570).
  L-Proline <=> (S)-1-Pyrroline-5-carboxylate. L-Proline + NADP+ <=> (S)-1-Pyrroline-5-carboxylate + NADPH + H+ (R01251, EC 1.5.1.2). Catalysed by pyrroline-5-carboxylate reductase: proC.
  L-Proline <=> (S)-1-Pyrroline-5-carboxylate. L-Proline + Quinone <=> (S)-1-Pyrroline-5-carboxylate + Hydroquinone (R01253, EC 1.5.5.2). Catalysed by RHH-type transcriptional regulator, proline utilization regulon repressor / proline dehydrogenase / delta 1-pyrroline-5-carboxylate dehydrogenase: putA (FRZ61_13480).
  ATP + Glycerol <=> ADP + sn-Glycerol 3-phosphate (R00847, EC 2.7.1.30). Catalysed by glycerol kinase: glpK2 (FRZ61_28840), glpK (FRZ61_41550).
  Links D-Glyceraldehyde and D-Glycerate. D-Glyceraldehyde + NAD+ + H2O <=> D-Glycerate + NADH + H+ (R01752, EC 1.2.1.3). Catalysed by aldehyde dehydrogenase (NAD+): FRZ61_06350, FRZ61_06360, FRZ61_08620.
  CDP-diacylglycerol <=> Phosphatidylserine. CDP-diacylglycerol + L-Serine <=> CMP + Phosphatidylserine (R01800, EC 2.7.8.8). Catalysed by CDP-diacylglycerol---serine O-phosphatidyltransferase: FRZ61_34190.
  Phosphatidylserine <=> Phosphatidylethanolamine. Phosphatidylserine <=> Phosphatidylethanolamine + CO2 (R02055, EC 4.1.1.65). Catalysed by phosphatidylserine decarboxylase: psd (FRZ61_34200).
  Phosphatidate <=> CDP-diacylglycerol. CTP + Phosphatidate <=> Diphosphate + CDP-diacylglycerol (R01799, EC 2.7.7.41). Catalysed by phosphatidate cytidylyltransferase: FRZ61_11080, FRZ61_22660.
  Phosphatidate <=> 1-Acyl-sn-glycerol 3-phosphate. Phosphatidate + CoA <=> 1-Acyl-sn-glycerol 3-phosphate + Acyl-CoA (R02241, EC 2.3.1.51). Catalysed by 1-acyl-sn-glycerol-3-phosphate acyltransferase: FRZ61_44450.
  Phosphatidylcholine <=> 1,2-Diacyl-sn-glycerol. Phosphatidylcholine + H2O <=> 1,2-Diacyl-sn-glycerol + Choline phosphate (R01312, EC 3.1.4.3). Catalysed by phospholipase C: FRZ61_14990.
  1,2-Diacyl-sn-glycerol <=> Phosphatidate. ATP + 1,2-Diacyl-sn-glycerol <=> ADP + Phosphatidate (R02240, EC 2.7.1.107). Catalysed by diacylglycerol kinase (ATP): FRZ61_07540.

The pathway described above: Biosynthesis of secondary metabolites - Hypericibacter adhaerens
KEGG pathway hadh01110
